Polyketide sugar unit biosynthesis in Citrobacter koseri (strain ATCC BAA-895 / CDC 4225-83 / SGSC4696)
Subsystem of Path2Models BMID000000141505, a genome-scale metabolic model of Citrobacter koseri (strain ATCC BAA-895 / CDC 4225-83 / SGSC4696). It holds 2 reactions and 4 genes.
The model assigns no subsystems; reactions are grouped by the KEGG pathway of their KEGG reaction, so a group may be only a fragment of its pathway. Arrows are two-way because the pipeline did not curate directions.

1. dTDPglucose 4,6-hydro-lyase (MNXR5009_i), EC 4.2.1.46
   H2O + dTDP-4-dehydro-6-deoxy-alpha-D-glucose <-> dTDP-alpha-D-glucose  (intracellular)
   Genes: rffG or MetaCyc_GJ8L_129_MONOMER

2. dTTP:alpha-D-glucose-1-phosphate thymidylyltransferase (MNXR31449_i), EC 2.7.7.24, 2.7.7.33
   H(+) + diphosphate(3-) + dTDP-alpha-D-glucose <-> H(+) + dTTP(3-) + alpha-D-glucose 1-phosphate(2-)  (intracellular)
   Genes: rfbA or MetaCyc_GJ8L_130_MONOMER